One subsystem of Genome-scale model of Yarrowia lipolytica W29 (yhong075-sketch/iyali26_gem), a genome-scale metabolic model of Yarrowia lipolytica: 180 reactions and 1 gene.

1. raffinose invertase, EC 5.3.1.16
   raffinose + H2O → D-fructose + melibiose  (extracellular)
   Genes: COBRAProtein7

Boundary reactions, extracellular, leaves the system: (1-3)-beta-D-glucan; (R)-carnitine; (R)-lactate; (R)-mevalonate; (R)-pantothenate; (R,R)-2,3-butanediol; (S)-lactate; (S)-malate; 1-(sn-glycero-3-phospho)-1D-myo-inositol; 1-acylglycerophosphocholine; 2'-deoxyadenosine; 2'-deoxyguanosine; 2'-deoxyinosine; 2'-deoxyuridine; 2-isopropylmalate; 2-oxoglutarate; 4-aminobenzoate; 5-aminolevulinate; 5-formyltetrahydrofolic acid; 7,8-diaminononanoate; 8-amino-7-oxononanoate; 9H-xanthine; acetaldehyde; acetate; adenine; adenosine 3',5'-bismonophosphate; adenosine; allantoate; allantoin; trehalose; alpha-D-glucosamine 6-phosphate; bicarbonate; choline; citrate; cytidine; cytosine; D-arabinose; D-fructose; D-galactose; D-galacturonate; D-glucitol; D-mannose; D-ribose; D-xylose; decanoate; deoxycytidine; dTTP; episterol; ergosterol; ethanol; ethanolamine; fecosterol; FMN; folate; formate; fumarate; gamma-aminobutyrate; glutathione disulfide; glutathione; glycerol; L-glycine; glycolaldehyde; glyoxylate; guanine; guanosine; hexadecanal; hypoxanthine; inosine; iron_Fe; isoamyl acetate; isoamylol; L-alanine; L-arabinitol; L-arabinose; L-arginine; L-asparagine; L-aspartate; L-cysteine; L-glucitol; L-glutamate; L-glutamine; L-histidine; L-homoserine; L-isoleucine; L-leucine; L-lysine; L-methionine; L-phenylalanine; L-proline; L-serine; L-sorbose; L-threonine; L-tryptophan; L-tyrosine; L-valine; lanosterol; laurate; maltose; myo-inositol; nicotinate; NMN; octanoate; ornithine; oxaloacetate; palmitate; palmitoleate; pectin; putrescine; pyruvate; riboflavin; S-adenosyl-L-methionine; S-methyl-L-methionine; sn-glycero-3-phosphocholine; spermidine; spermine; stearate; succinate; sucrose; sulphite; taurine; TDP; TMP; thymidine; uracil; urea; uridine; xanthosine; xylitol; zymosterol; 14-demethyllanosterol; ergosta-5,7,22,24(28)-tetraen-3beta-ol; butyrate; hexanoate; oleate; myristate; raffinose; melibiose; D-arabinitol; 2-Deoxy-D-Ribose; Palatinose; Salicin; 5-aminopentanoate; D-Glucosamine; (R)-3-Hydroxybutanoate; 5-Keto-D-Gluconic Acid; malonate; 3-oxalomalate; Dihydroxy-Acetone; N-Acetyl-D-Glucosamine; D-gluconate.

Boundary reactions, extracellular, leaves the system: 2-oxobutanoate; Gly-Asp; Propanoate; Gly_Glu; Ala-Gly; Gly-Pro; Indole 3 acetonitrile; alpha_Aminopropiononitrile; gamma Amino gamma cyanobutanoate; hexadecane; triolein; tributyrin; D-Limonene; 3-dehydroshikimate.

Boundary reactions, extracellular, both ways: ammonium; biotin; carbon dioxide; D-glucose; H+_p+1; oxygen; phosphate; potassium_K.H; pyridoxine; sodium_Na.H; sulphate; thiamine; H2O; Magnesium; pyridoxal.

Subsystem: Exchange